# Cardiolipin Biosynthesis CL(i-13:0/17:0/19:0/i-22:0) (SMP0665405)

Organism: Rattus norvegicus
Category: Metabolite Pathway / Metabolic
Propagated by homology from SMP0224893

## Summary
Cardiolipin (CL) is an important component of the inner mitochondrial membrane where it constitutes about 20% of the total lipid composition. It is essential for the optimal function of numerous enzymes that are involved in mitochondrial energy metabolism (Wikipedia). Cardiolipin biosynthesis occurs mainly in the mitochondria, but there also exists an alternative synthesis route for CDP-diacylglycerol that takes place in the endoplasmic reticulum. This second route may supplement this pathway. All membrane-localized enzymes are coloured dark green in the image. First, dihydroxyacetone phosphate (or glycerone phosphate) from glycolysis is used by the cytosolic enzyme glycerol-3-phosphate dehydrogenase [NAD(+)] to synthesize sn-glycerol 3-phosphate. Second, the mitochondrial outer membrane enzyme glycerol-3-phosphate acyltransferase esterifies an acyl-group to the sn-1 position of sn-glycerol 3-phosphate to form 1-acyl-sn-glycerol 3-phosphate (lysophosphatidic acid or LPA). Third, the enzyme 1-acyl-sn-glycerol-3-phosphate acyltransferase converts LPA into phosphatidic acid (PA or 1,2-diacyl-sn-glycerol 3-phosphate) by esterifying an acyl-group to the sn-2 position of the glycerol backbone. PA is then transferred to the inner mitochondrial membrane to continue cardiolipin synthesis. Fourth, magnesium-dependent phosphatidate cytidylyltransferase catalyzes the conversion of PA into CDP-diacylglycerol. Fifth, CDP-diacylglycerol--glycerol-3-phosphate 3-phosphatidyltransferase synthesizes phosphatidylglycerophosphate (PGP). Sixth, phosphatidylglycerophosphatase and protein-tyrosine phosphatase dephosphorylates PGP to form phosphatidylglycerol (PG). Last, cardiolipin synthase catalyzes the synthesis of cardiolipin by transferring a phosphatidyl group from a second CDP-diacylglycerol to PG. It requires a divalent metal cation cofactor.

## References
PMID 15057822, PMID 22673903, PMID 15489334, PMID 15632090